A KEGG organism pathway
Organism: Mycobacterium tuberculosis Erdman = ATCC 35801 (Prokaryotes > Bacteria > Actinomycetota > Mycobacterium)
The steps and any description are KEGG's general ones. This genome's genes are matched to them by orthology.

Genes:
- rfe (ERDMAN_1455): undecapaprenyl-phosphatealpha-N-acetylglucosaminyltransferase [K02851; EC 2.7.8.33, 2.7.8.35]
- cysE (ERDMAN_2561): serine acetyltransferase [K00640; EC 2.3.1.30]

The pathway described above: Exopolysaccharide biosynthesis - Mycobacterium tuberculosis Erdman = ATCC 35801
KEGG pathway mtn00543
Class: Metabolism > Glycan biosynthesis and metabolism

Extracellular polysaccharides or exopolysaccharides (EPS) are diverse macromolecules synthesized by microorganisms and secreted into the surrounding environment. Major parts of biofilms for bacterial communities are formed by exopolysaccharides, such as colonic acid, alginate, Psl polysaccharide, poly-N-acetyl-glucosamine and vibrio polysaccharide. Other examples of EPSs include amylovoran and stewartan in plant-pathogenic bacteria, as well as industrially used xanthan.
